One subsystem of iEco1301_UTI89 (laurashub/BMI206IndividualProject), a genome-scale metabolic model of an organism or community that the file does not name: 14 reactions and 15 genes.

reaction | equation | compartment | EC | gene rule | PMID
D-serine dehydrogenase | NADP+ + D-Serine <=> 2-Aminomalonate semialdehyde + H+ + NADPH | cytosol | - | UTI89_C1779 | -
L-serine dehydrogenase | NADP+ + L-Serine <=> 2-Aminomalonate semialdehyde + H+ + NADPH | cytosol | - | UTI89_C1779 | -
glycerate kinase | ATP + (R)-Glycerate => D-Glycerate 2-phosphate + ADP + H+ | cytosol | 2.7.1.31 | UTI89_C3587 | -
N-methyltryptophan oxidase | H2O + N-Methyltryptophan + O2 => Formaldehyde + Hydrogen peroxide + L-Tryptophan | cytosol | 1.5.3.2 | UTI89_C1192 | -
phosphoglycerate dehydrogenase | 3-Phospho-D-glycerate + NAD+ => 3-Phosphohydroxypyruvate + H+ + NADH | cytosol | 1.1.1.95 | UTI89_C3332 | -
phosphoserine transaminase | 3-Phosphohydroxypyruvate + L-Glutamate => 2-Oxoglutarate + O-Phospho-L-serine | cytosol | 2.6.1.52 | UTI89_C0985 | -
phosphoserine phosphatase (L-serine) | H2O + O-Phospho-L-serine => Phosphate + L-Serine | cytosol | 3.1.3.3 | UTI89_P022 | -
glycine hydroxymethyltransferase, reversible | L-Serine + 5,6,7,8-Tetrahydrofolate <=> Glycine + H2O + 5,10-Methylenetetrahydrofolate | cytosol | 2.1.2.1 | UTI89_C2902 | -
glycine C-acetyltransferase | Acetyl-CoA + Glycine <=> L-2-Amino-3-oxobutanoate + CoA | cytosol | 2.3.1.29 | UTI89_C4201 | -
L-serine deaminase | L-Serine => Ammonium + Pyruvate | cytosol | 4.3.1.17 | (UTI89_C3579) or (UTI89_C2031) or (UTI89_C3205) or (UTI89_C4301) | -
phospho-L-serine phosphatase (periplasmic) | H2O + O-Phospho-L-serine => Phosphate + L-Serine | periplasm | - | UTI89_C4681 | -
sarcosine oxidase | H2O + O2 + Sarcosine => Formaldehyde + Glycine + Hydrogen peroxide | cytosol | 1.5.3.1 | UTI89_C1192 | -
D-serine deaminase | D-Serine => Ammonium + Pyruvate | cytosol | - | UTI89_C2730 | -
L-threonine dehydrogenase | NAD+ + L-Threonine => L-2-Amino-3-oxobutanoate + H+ + NADH | cytosol | 1.1.1.103 | UTI89_C4200 | -

Genes: UTI89_C1779, UTI89_C2902, UTI89_C4201, UTI89_C3587, UTI89_C1192, UTI89_C3332, UTI89_C0985, UTI89_P022, UTI89_C4681, UTI89_C2730, UTI89_C3579, UTI89_C2031, UTI89_C3205, UTI89_C4301, UTI89_C4200

Subsystem: Glycine and Serine Metabolism